One subsystem of iEco1288_CFT073 (cslavenc/allofbiologyateth), a genome-scale metabolic model of an organism or community that the file does not name: 15 reactions and 10 genes.

1. murein polymerizing transglycosylase
   2 Undecaprenyl-diphospho-N-acetylmuramoyl-(N-acetylglucosamine)-L-ala-D-glu-meso-2,6-diaminopimeloyl-D-ala-D-ala [cytosol] => 2 Undecaprenyl diphosphate [cytosol] + 2 H+ [cytosol] + two linked disacharide pentapeptide murein units (uncrosslinked, middle of chain) [periplasm]
   Genes: (c3042) or (c0183) or (c4166)

2. murein crosslinking transpeptidase 1A:(A2pm->D-ala) (periplasm)
   two linked disacharide pentapeptide murein units (uncrosslinked, middle of chain) => two disacharide linked murein units, pentapeptide crosslinked tetrapeptide (A2pm->D-ala) (middle of chain) + D-Alanine  (periplasm)
   Genes: (c0102) or (c0726) or (c0183) or (c4166)

3. murein D,D-carboxypeptidase (murein5px4p) (periplasm), EC 3.4.16.4
   two disacharide linked murein units, pentapeptide crosslinked tetrapeptide (A2pm->D-ala) (middle of chain) + H2O => two disacharide linked murein units, tetrapeptide corsslinked tetrapeptide (A2pm->D-ala) (middle of chain) + D-Alanine  (periplasm)
   Genes: (c0722) or (c3939) or (c0924) or (c2538)

4. murein L,D-carboxypeptidase (murein5px4p) (periplasm), EC 3.4.17.13
   two disacharide linked murein units, pentapeptide crosslinked tetrapeptide (A2pm->D-ala) (middle of chain) + H2O => two disacharide linked murein units, tripeptide crosslinked tetrapeptide (A2pm->D-ala) (middle of chain) + D-Alanyl-D-alanine  (periplasm)
   Genes: NONE

5. murein crosslinking transpeptidase 1B:(A2pm->A2pm) (periplasm)
   two linked disacharide pentapeptide murein units (uncrosslinked, middle of chain) => two disacharide linked murein units, pentapeptide corsslinked tripeptide (A2pm->A2pm) (middle of chain) + D-Alanyl-D-alanine  (periplasm)
   Genes: (c0183) or (c4166)

6. murein L,D-carboxypeptidase (murein5px3p) (periplasm), EC 3.4.17.13
   two disacharide linked murein units, pentapeptide corsslinked tripeptide (A2pm->A2pm) (middle of chain) + H2O => two disacharide linked murein units, tripeptide crosslinked tripeptide (A2pm->A2pm) (middle of chain) + D-Alanyl-D-alanine  (periplasm)
   Genes: NONE

7. murein D,D-carboxypeptidase (murein5p5p) (periplasm), EC 3.4.16.4
   H2O + two linked disacharide pentapeptide murein units (uncrosslinked, middle of chain) => two linked disacharide pentapeptide and tetrapeptide murein units (uncrosslinked, middle of chain) + D-Alanine  (periplasm)
   Genes: (c0722) or (c3939) or (c0924) or (c2538)

8. murein D,D-carboxypeptidase (murein5p4p) (periplasm), EC 3.4.16.4
   two linked disacharide pentapeptide and tetrapeptide murein units (uncrosslinked, middle of chain) + H2O => two linked disacharide tetrapeptide murein units (uncrosslinked, middle of chain) + D-Alanine  (periplasm)
   Genes: (c0722) or (c3939) or (c0924) or (c2538)

9. murein L,D-carboxypeptidase (murein4p4p) (periplasm), EC 3.4.17.13
   H2O + two linked disacharide tetrapeptide murein units (uncrosslinked, middle of chain) => two linked disacharide tetrapeptide and tripeptide murein units (uncrosslinked, middle of chain) + D-Alanine  (periplasm)
   Genes: NONE

10. murein L,D-carboxypeptidase (murein4p3p) (periplasm), EC 3.4.17.13
   two linked disacharide tetrapeptide and tripeptide murein units (uncrosslinked, middle of chain) + H2O => two linked disacharide tripeptide murein units (uncrosslinked, middle of chain) + D-Alanine  (periplasm)
   Genes: NONE

11. murein L,D-carboxypeptidase (murein5p5p) (periplasm), EC 3.4.17.13
   H2O + two linked disacharide pentapeptide murein units (uncrosslinked, middle of chain) => two linked disacharide pentapeptide and tripeptide murein units (uncrosslinked, middle of chain) + D-Alanyl-D-alanine  (periplasm)
   Genes: NONE

12. murein D,D-carboxypeptidase (murein5p3p) (periplasm), EC 3.4.16.4
   H2O + two linked disacharide pentapeptide and tripeptide murein units (uncrosslinked, middle of chain) => two linked disacharide tetrapeptide and tripeptide murein units (uncrosslinked, middle of chain) + D-Alanine  (periplasm)
   Genes: (c0722) or (c3939) or (c0924) or (c2538)

13. murein polymerizing transglycosylase 2 (three linked units)
   Undecaprenyl-diphospho-N-acetylmuramoyl-(N-acetylglucosamine)-L-ala-D-glu-meso-2,6-diaminopimeloyl-D-ala-D-ala [cytosol] + two linked disacharide pentapeptide murein units (uncrosslinked, middle of chain) [periplasm] => three linked disacharide pentapeptide murein units (uncrosslinked, middle of chain) [periplasm] + Undecaprenyl diphosphate [cytosol] + H+ [cytosol]
   Genes: (c0183) or (c3042) or (c4166)

14. murein crosslinking transpeptidase 1A:(A2pm->D-ala) (periplasm)
   three linked disacharide pentapeptide murein units (uncrosslinked, middle of chain) => three disacharide linked murein units (pentapeptide crosslinked tetrapeptide (A2pm->D-ala) tetrapeptide corsslinked tetrapeptide (A2pm->D-ala)) (middle of chain) + 2 D-Alanine  (periplasm)
   Genes: (c0102) or (c0726) or (c4166) or (c0183)

15. murein D,D-carboxypeptidase (murein5px4px4p) (periplasm), EC 3.4.16.4
   H2O + three disacharide linked murein units (pentapeptide crosslinked tetrapeptide (A2pm->D-ala) tetrapeptide corsslinked tetrapeptide (A2pm->D-ala)) (middle of chain) => three disacharide linked murein units (tetrapeptide crosslinked tetrapeptide (A2pm->D-ala) and tetrapeptide corsslinked tetrapeptide (A2pm->D-ala)) (middle of chain) + D-Alanine  (periplasm)
   Genes: (c0722) or (c3939) or (c0924) or (c2538)

Subsystem: Murein Biosynthesis